Amino Acid Metabolism in Achromobacter xylosoxidans
Subsystem of Achromobacter xylosoxidans GCA_008432465.1 (cristalzucsd/Achromobacter_xylosoxidans), a genome-scale metabolic model of Achromobacter xylosoxidans. It holds 4 reactions.
The model file names no subsystems; reactions are grouped by the subsystem or pathway that their identifiers have in BiGG, VMH, KEGG or MetaCyc, so a group may be only a fragment of its pathway.

- H2O + Gly glu L <-> L-Glutamate + Glycine in the cytoplasm. Aminopeptidase, no gene assigned.
- H2O + Gly asn L <-> Glycine + L-Asparagine in the cytoplasm. Aminopeptidase, no gene assigned.
- H2O + Gly pro L -> Glycine + L-Proline in the cytoplasm. Aminopeptidase, no gene assigned.
- H2O + Ala L asp L <-> L-Aspartate + L-Alanine in the cytoplasm. Aminopeptidase, no gene assigned.